Aflatoxin biosynthesis in Capnocytophaga canimorsus (strain 5)
Subsystem of Path2Models BMID000000140855, a genome-scale metabolic model of Capnocytophaga canimorsus (strain 5). It holds 1 reaction and 4 genes.
The model assigns no subsystems; reactions are grouped by the KEGG pathway of their KEGG reaction, so a group may be only a fragment of its pathway. Arrows are two-way because the pipeline did not curate directions.

1. Acetyl-CoA:carbon-dioxide ligase (ADP-forming) (MNXR358_i), EC 6.4.1.2
   H(+) + malonyl-CoA(5-) + ADP + phosphate ⇌ acetyl-CoA(4-) + ATP + bicarbonate  (intracellular)
   Genes: Ccan_02170 or Ccan_02180 or Ccan_08300 or Ccan_16620
   KEGG R00742

Genes: Ccan_02170, Ccan_02180, Ccan_08300, Ccan_16620